One subsystem of gapfilled_cpd00042_c0 (C-CoMP-STC/GEM-mit1002), a genome-scale metabolic model of an organism or community that the file does not name: 7 reactions and 5 genes.
The model file names no subsystems; reactions are grouped by the subsystem or pathway that their identifiers have in BiGG, VMH, KEGG or MetaCyc, so a group may be only a fragment of its pathway.

1. Biotin:CoA ligase (AMP-forming), EC 6.2.1.11, 6.3.4.10, 6.3.4.11
   ATP + BIOT => PPi + Biotinyl-5-AMP  (cytosol)
   Genes: 3423

2. Biotinyl-5'-AMP:apo-[carboxylase] ligase (AMP-forming), EC 6.3.4.10, 6.3.4.11, 6.3.4.15
   Biotinyl-5-AMP + Apo-[carboxylase] <=> AMP + H+ + Holo-[carboxylase]  (cytosol)
   Genes: 3423

3. 6-Carboxyhexanoyl-CoA:L-alanine C-carboxyhexanoyltransferase (decarboxylating), EC 2.3.1.47
   L-Alanine + H+ + Pimeloyl-CoA => CoA + CO2 + 8-Amino-7-oxononanoate  (cytosol)
   Genes: 1336

4. S-Adenosyl-L-methionine:8-amino-7-oxononanoate aminotransferase, EC 2.6.1.62
   S-Adenosyl-L-methionine + 8-Amino-7-oxononanoate <=> 7-8-Diaminononanoate + S-Adenosyl-4-methylthio-2-oxobutanoate  (cytosol)
   Genes: 1334

5. 7,8-Diaminononanoate:carbon-dioxide cyclo-ligase, EC 6.3.3.3
   ATP + CO2 + 7-8-Diaminononanoate => ADP + Phosphate + 3 H+ + Dethiobiotin  (cytosol)
   Genes: 1338

6. pimelyl-[acyl-carrier protein] methyl ester hydrolase, EC 3.1.1.85
   H2O + O-[S-(6-methoxycarbonylhexanoyl)pantetheine-4'-phosphoryl]-L-serine(1-) residue <=> Methanol + 7-Hydroxy-7-oxoheptanoyl-[acyl-carrier protein]  (cytosol)
   Genes: 3895

7. RXN-11484, EC 2.3.1.47
   L-Alanine + H+ + 7-Hydroxy-7-oxoheptanoyl-[acyl-carrier protein] => CO2 + 8-Amino-7-oxononanoate + ACP  (cytosol)
   Genes: 1336

Genes: 3423, 1334, 1338, 1336, 3895

Subsystem: Biotin metabolism